output_pathwaytools_ec042 (PaulineGHG/aucomana): adenosine nucleotides degradation II
Organism: an organism or community that the file does not name
5 reactions and 13 genes.

1. 5'-nucleotidase (AMP-DEPHOSPHORYLATION-RXN)
   AMP + H2O → adenosine + phosphate  (cytosol)
   Genes: (EC042_4870) or (EC042_0520) or (EC042_4316) or (EC042_2532) or (EC042_2938)

2. adenosine deaminase (ADENODEAMIN-RXN)
   adenosine + H+ + H2O → inosine + ammonium  (cytosol)
   Genes: EC042_1791

3. purine nucleoside phosphorylase (INOPHOSPHOR-RXN)
   inosine + phosphate ⇌ hypoxanthine + α-D-ribose-1-phosphate  (cytosol)
   Genes: EC042_4881

4. xanthine dehydrogenase (RXN-7682)
   hypoxanthine + NAD+ + H2O → xanthine + NADH + H+  (cytosol)
   Genes: (EC042_3079) or (EC042_0316) or (EC042_3078) or (EC042_0314) or (EC042_3077) or (EC042_0315)

5. xanthine dehydrogenase (RXN0-901)
   xanthine + H2O + NAD+ ⇌ urate + NADH + H+  (cytosol)
   Genes: (EC042_3079) or (EC042_0316) or (EC042_3078) or (EC042_0314) or (EC042_3077) or (EC042_0315)

Genes: EC042_1791, EC042_4870, EC042_0520, EC042_4316, EC042_2532, EC042_2938, EC042_4881, EC042_3079, EC042_0316, EC042_3078, EC042_0314, EC042_3077, EC042_0315